Path2Models BMID000000142546: genome-scale metabolic model of Rhodospirillum rubrum F11
Generated automatically from KEGG and MetaCyc with the SuBliMinaL Toolbox for the Path2Models project (PMID 24180668). The file also holds 1005 placeholder transport steps without genes, one for each metabolite, which are not listed.

The model has 1002 reactions, 1952 metabolites and 690 genes. Metabolites by compartment: intracellular 960, extracellular 959, biomass 33.
The model assigns no subsystems; reactions are grouped by the KEGG pathway of their KEGG reaction, so a group may be only a fragment of its pathway. Arrows are two-way because the pipeline did not curate directions.

Subsystems (reactions, genes):
- Purine metabolism: 71, 57
- Porphyrin and chlorophyll metabolism: 67, 54
- Pyrimidine metabolism: 44, 41
- Fatty acid biosynthesis: 43, 16
- Arginine and proline metabolism: 41, 36
- Glycolysis / Gluconeogenesis: 38, 39
- Pyruvate metabolism: 37, 55
- Carbon fixation pathways in prokaryotes: 37, 69
- Methane metabolism: 32, 51
- Glyoxylate and dicarboxylate metabolism: 32, 41
- Cysteine and methionine metabolism: 31, 27
- Phenylalanine, tyrosine and tryptophan biosynthesis: 30, 20
- Alanine, aspartate and glutamate metabolism: 29, 37
- Glycine, serine and threonine metabolism: 27, 32
- Amino sugar and nucleotide sugar metabolism: 27, 25
- Citrate cycle (TCA cycle): 26, 33
- Starch and sucrose metabolism: 26, 25
- Propanoate metabolism: 26, 37
- Valine, leucine and isoleucine degradation: 24, 34
- Valine, leucine and isoleucine biosynthesis: 24, 18
- Carotenoid biosynthesis: 24, 6
- Ubiquinone and other terpenoid-quinone biosynthesis: 23, 13
- Carbon fixation in photosynthetic organisms: 22, 26
- Aminoacyl-tRNA biosynthesis: 22, 26
- Reactions with no subsystem: 20, 44
- Pentose phosphate pathway: 19, 21
- Fatty acid degradation: 19, 15
- Butanoate metabolism: 19, 36
- One carbon pool by folate: 19, 13
- Pantothenate and CoA biosynthesis: 19, 19
- Folate biosynthesis: 18, 16
- Terpenoid backbone biosynthesis: 17, 17
- Glutathione metabolism: 17, 20
- Nicotinate and nicotinamide metabolism: 17, 13
- Fructose and mannose metabolism: 16, 17
- Lysine biosynthesis: 16, 19
- Lipopolysaccharide biosynthesis: 16, 12
- Vitamin B6 metabolism: 15, 7
- Fatty acid elongation: 14, 13
- Glycerophospholipid metabolism: 14, 16
- Peptidoglycan biosynthesis: 14, 11
- Sulfur metabolism: 12, 10
- Histidine metabolism: 12, 13
- Phenylalanine metabolism: 11, 15
- Galactose metabolism: 10, 9
- Cyanoamino acid metabolism: 10, 19
- Riboflavin metabolism: 10, 8
- Biotin metabolism: 10, 8
- beta-Alanine metabolism: 9, 9
- Selenocompound metabolism: 9, 10
- Thiamine metabolism: 9, 10
- Biosynthesis of unsaturated fatty acids: 8, 12
- Tryptophan metabolism: 8, 15
- Nitrogen metabolism: 8, 33
- C5-Branched dibasic acid metabolism: 8, 10
- Lysine degradation: 7, 13
- Tyrosine metabolism: 7, 7
- Geraniol degradation: 7, 4
- Inositol phosphate metabolism: 6, 5
- Pentose and glucuronate interconversions: 5, 6
- Aminobenzoate degradation: 5, 7
- Taurine and hypotaurine metabolism: 5, 14
- D-Glutamine and D-glutamate metabolism: 5, 10
- Streptomycin biosynthesis: 5, 5
- Glycerolipid metabolism: 5, 10
- Phosphonate and phosphinate metabolism: 4, 4
- Nitrotoluene degradation: 4, 7
- Lipoic acid metabolism: 4, 2
- Benzoate degradation: 3, 9
- Synthesis and degradation of ketone bodies: 3, 7
- Glucosinolate biosynthesis: 3, 5
- D-Arginine and D-ornithine metabolism: 3, 1
- D-Alanine metabolism: 3, 3
- Arachidonic acid metabolism: 3, 6
- Chloroalkane and chloroalkene degradation: 3, 14
- Novobiocin biosynthesis: 2, 3
- Isoquinoline alkaloid biosynthesis: 2, 2
- Tropane, piperidine and pyridine alkaloid biosynthesis: 2, 2
- Styrene degradation: 2, 1
- Caprolactam degradation: 2, 3
- Polyketide sugar unit biosynthesis: 2, 2
- Naphthalene degradation: 2, 2
- Limonene and pinene degradation: 2, 2
- Sesquiterpenoid and triterpenoid biosynthesis: 2, 1
- Retinol metabolism: 2, 1
- Ascorbate and aldarate metabolism: 1, 1
- Benzoxazinoid biosynthesis: 1, 1
- Butirosin and neomycin biosynthesis: 1, 1
- Biosynthesis of vancomycin group antibiotics: 1, 1
- Xylene degradation: 1, 1
- Tetracycline biosynthesis: 1, 4
- Aflatoxin biosynthesis: 1, 4
- Zeatin biosynthesis: 1, 1
- Biosynthesis of siderophore group nonribosomal peptides: 1, 1
- Phenylpropanoid biosynthesis: 1, 1
- Penicillin and cephalosporin biosynthesis: 1, 1
- Biosynthesis of ansamycins: 1, 2
- Toluene degradation: 1, 1

Biomass reaction BIOMASS_REACTION: glycine + L-tyrosine zwitterion + L-aspartate(1-) + L-lysinium(1+) + L-threonine zwitterion + L-isoleucine zwitterion + L-leucine zwitterion + L-valine zwitterion + L-argininium(1+) + L-asparagine zwitterion + glutamate(1-) + L-glutamine zwitterion + L-proline + L-histidine zwitterion + L-alanine zwitterion + L-serine + L-cysteine zwitterion + L-methionine zwitterion + L-phenylalanine + L-tryptophan zwitterion + AMP + GMP(3-) + CMP + UMP(2-) + dAMP + dGMP(2-) + dCMP(2-) + dTMP + glycogen + ATP => ADP + phosphate + biomass